AGORA2 Pseudomonas stutzeri A1501: Reactions with no subsystem
Organism: Pseudomonas stutzeri A1501
1 reaction.

reaction | equation | compartment | EC | gene rule | PMID
bio1 | 0.0079397 10-Formyltetrahydrofolate + 0.0079397 2-Demethylmenaquinone 8 + 0.0079397 5-Methyltetrahydrofolate + 0.0079397 acyl carrier protein + 0.0018061 Peptidoglycan polymer (n subunits) + 0.0079397 Adenosylcobalamin + 0.26756 L-alanine + 0.0079397 S-Adenosyl-L-methionine + 0.1934 L-arginine + 0.14833 L-asparagine + 0.14833 L-aspartate + 41.2914 ATP + 0.0079397 calcium(2+) + 0.0079397 Chloride + 0.0085871 cardiolipin (tetraoctadecanoyl, n-C18:0) + 0.0085871 cardiolipin (14-methyl-hexadecanoyl, anteiso-C17) + 0.0085871 cardiolipin (15-methyl-hexadecanoyl, iso-C17) + 0.0079397 CoA + 0.0079397 Co2+ + 0.025039 core oligosaccharide lipid A + 0.026124 CTP + 0.0079397 Cu2+ + 0.056954 L-cysteine + 0.0096999 dATP + 0.01717 dCTP + 0.01717 dGTP + DNA replication + 0.02504 dTDP-L-rhamnose + 0.0096999 dTTP + 0.0079397 FAD + 0.0079397 Fe2+ + 0.0079397 Fe3+ + 0.261 L-glutamine + 0.261 L-glutamate + 0.40933 Glycine + 0.0079397 Reduced glutathione + 0.042403 GTP + 41.257 H+ + 0.081948 L-histidine + 0.27043 L-isoleucine + 0.0079397 potassium + 0.02504 KDO(2)-lipid IV(A) with laurate + 0.34746 L-leucine + 0.3237 L-lysine + 0.1135 L-methionine + 0.0079397 magnesium + 0.0079397 Mn2+ + 0.0079397 Menaquinone 8 + 0.0079397 NAD+ + 0.0079397 NADP+ + 0.0085871 phosphatidylethanolamine (dioctadecanoyl, n-C18:0) + 0.0085871 Phosphatidylethanolamine (14-methyl-hexadecanoyl, anteiso-C17) + 0.0085871 Phosphatidylethanolamine (15-methyl-hexadecanoyl, iso-C17) + 0.0085871 Phosphatidylglycerol (dioctadecanoyl, n-C18:0) + 0.0085871 Phosphatidylglycerol (14-methyl-hexadecanoyl, anteiso-C17) + 0.0085871 Phosphatidylglycerol (15-methyl-hexadecanoyl, iso-C17) + 0.17619 L-phenylalanine + 0.0079397 Protoheme + 0.16103 L-proline + Protein biosynthesis + 0.0079397 Putrescine + 0.0079397 Pyridoxal 5-phosphate + 0.0079397 Ubiquinone-8 + 0.0079397 Riboflavin + RNA transcription + 0.21675 L-serine + 0.0079397 Siroheme + 0.0079397 sulfate + 0.0079397 Spermidine + 0.0079397 5,6,7,8-Tetrahydrofolate + 0.0079397 Thiamine diphosphate + 0.18684 L-threonine + 0.054496 L-tryptophan + 0.11104 L-tyrosine + 0.0018061 Undecaprenyl diphosphate + 0.028225 UTP + 0.30772 L-valine + 0.0079397 Zinc => 0.0072242 Peptidoglycan polymer (n-1 subunits) + 41.257 ADP + 0.0079397 apoprotein + Produced biomass + 0.0079397 Cobinamide + 0.0079397 5,6-Dimethylbenzimidazole + 45.354 H2O + 41.2491 phosphate + 0.18488 Diphosphate | cytoplasm | - | - | -